De Novo Triacylglycerol Biosynthesis TG(i-19:0/i-24:0/a-15:0) (SMP0110999, PW112042)

Organism: Bos taurus
Category: Metabolic

Description:
A triglyceride (TG, triacylglycerol, TAG, or triacylglyceride) is an ester derived from glycerol and three fatty acids. Triglycerides are the main constituents of body fat in humans and other animals, as well as vegetable fat. They are also present in the blood to enable the bidirectional transference of adipose fat and blood glucose from the liver, and are a major component of human skin oils (Wikipedia). De novo biosynthesis of triglycerides is also known as the phosphatidic acid pathway, and it is mainly associated with the liver and adipose tissue. All membrane-localized enzymes are coloured dark green in the image. First, dihydroxyacetone phosphate (or glycerone phosphate) from glycolysis is used by the cytosolic enzyme glycerol-3-phosphate dehydrogenase [NAD(+)] to synthesize sn-glycerol 3-phosphate. Second, the mitochondrial outer membrane enzyme glycerol-3-phosphate acyltransferase esterifies an acyl-group to the sn-1 position of sn-glycerol 3-phosphate to form 1-acyl-sn-glycerol 3-phosphate (lysophosphatidic acid or LPA). The next three steps are localized to the endoplasmic reticulum membrane. The enzyme 1-acyl-sn-glycerol-3-phosphate acyltransferase converts LPA into phosphatidic acid (1,2-diacyl-sn-glycerol 3-phosphate) by esterifying an acyl-group to the sn-2 position of the glycerol backbone. Next, magnesium-dependent phosphatidate phosphatase catalyzes the conversion of phosphatidic acid into diacylglycerol. Last, the enzyme diacylglycerol O-acyltransferase synthesizes triacylglycerol from diacylglycerol and a fatty acyl-CoA.

Reactions:
1. NADH + Dihydroxyacetone phosphate + Hydrogen Ion => NAD + Glycerol 3-phosphate; enzyme: Glycerol-3-phosphate dehydrogenase [NAD(+)], cytoplasmic (GPD1)
2. Isononadecanoyl-CoA + Glycerol 3-phosphate => Coenzyme A + LPA(i-19:0/0:0); enzyme: Dihydroxyacetone phosphate acyltransferase (GNPAT)
3. Transport: LPA(i-19:0/0:0) [Mitochondrial Outer Membrane] => LPA(i-19:0/0:0) [Endoplasmic Reticulum Membrane]
4. Isotetracosanoyl-CoA + LPA(i-19:0/0:0) => Coenzyme A + PA(i-19:0/i-24:0); enzyme: 1-acyl-sn-glycerol-3-phosphate acyltransferase alpha (AGPAT1)
5. Water + PA(i-19:0/i-24:0) => DG(i-19:0/i-24:0/0:0) + Phosphate; enzyme: Lipin 1 (LPIN1)
6. DG(i-19:0/i-24:0/0:0) + Anteisopentadecanoyl-CoA => Coenzyme A + TG(i-19:0/i-24:0/a-15:0); enzyme: Diacylglycerol O-acyltransferase 1 (DGAT1)

Linked pathways:
Glycolysis via Dihydroxyacetone phosphate

Proteins:
Glycerol-3-phosphate dehydrogenase [NAD(+)], cytoplasmic (GPD1, Q5EA88); Dihydroxyacetone phosphate acyltransferase (GNPAT, A4IF87); Lipin 1 (LPIN1, E1BPE8); Diacylglycerol O-acyltransferase 1 (DGAT1, Q8MK44); 1-acyl-sn-glycerol-3-phosphate acyltransferase alpha (AGPAT1, Q95JH2)

Metabolites:
Anteisopentadecanoyl-CoA; Coenzyme A; DG(i-19:0/i-24:0/0:0); Dihydroxyacetone phosphate; Glycerol 3-phosphate; Hydrogen Ion; Isononadecanoyl-CoA; Isotetracosanoyl-CoA; LPA(i-19:0/0:0); NAD; NADH; PA(i-19:0/i-24:0); Phosphate; TG(i-19:0/i-24:0/a-15:0); Water